# Cardiolipin Biosynthesis CL(18:0/18:4(6Z,9Z,12Z,15Z)/16:1(9Z)/20:5(5Z,8Z,11Z,14Z,17Z)) (SMP0650739)

Organism: Rattus norvegicus
Category: Metabolite Pathway / Metabolic
Propagated by homology from S

## Description
Cardiolipin (CL) is an important component of the inner mitochondrial membrane where it constitutes about 20% of the total lipid composition. It is essential for the optimal function of numerous enzymes that are involved in mitochondrial energy metabolism (Wikipedia). Cardiolipin biosynthesis occurs mainly in the mitochondria, but there also exists an alternative synthesis route for CDP-diacylglycerol that takes place in the endoplasmic reticulum. This second route may supplement this pathway. All membrane-localized enzymes are coloured dark green in the image. First, dihydroxyacetone phosphate (or glycerone phosphate) from glycolysis is used by the cytosolic enzyme glycerol-3-phosphate dehydrogenase [NAD(+)] to synthesize sn-glycerol 3-phosphate. Second, the mitochondrial outer membrane enzyme glycerol-3-phosphate acyltransferase esterifies an acyl-group to the sn-1 position of sn-glycerol 3-phosphate to form 1-acyl-sn-glycerol 3-phosphate (lysophosphatidic acid or LPA). Third, the enzyme 1-acyl-sn-glycerol-3-phosphate acyltransferase converts LPA into phosphatidic acid (PA or 1,2-diacyl-sn-glycerol 3-phosphate) by esterifying an acyl-group to the sn-2 position of the glycerol backbone. PA is then transferred to the inner mitochondrial membrane to continue cardiolipin synthesis. Fourth, magnesium-dependent phosphatidate cytidylyltransferase catalyzes the conversion of PA into CDP-diacylglycerol. Fifth, CDP-diacylglycerol--glycerol-3-phosphate 3-phosphatidyltransferase synthesizes phosphatidylglycerophosphate (PGP). Sixth, phosphatidylglycerophosphatase and protein-tyrosine phosphatase dephosphorylates PGP to form phosphatidylglycerol (PG). Last, cardiolipin synthase catalyzes the synthesis of cardiolipin by transferring a phosphatidyl group from a second CDP-diacylglycerol to PG. It requires a divalent metal cation cofactor.

## References
PMID 15057822, PMID 22673903, PMID 15489334, PMID 15632090